AGORA 1.03 Roseburia inulinivorans DSM 16841: NAD metabolism
Organism: Roseburia inulinivorans DSM 16841
17 reactions and 12 genes.

1. L-aspartate oxidase, EC 1.4.3.16, 1.4.3.2
   L-aspartate(1-) + H2O + O2 => Hydrogen peroxide + Ammonium + Oxaloacetate  (cytosol)
   Genes: 622312.4.peg.1684

2. L-aspartate oxidase, EC 1.5.99
   L-aspartate(1-) + Fumarate => H+ + Iminoaspartate + Succinate  (cytosol)

3. quinolinate synthase, EC 2.5.1.72
   Dihydroxyacetone phosphate + Iminoaspartate => 2 H2O + phosphate + quinolinate(2-)  (cytosol)
   Genes: 622312.4.peg.1683

4. Nicotinate-Nucleotide Diphosphorylase (Carboxylating), EC 2.4.2.19
   2 H+ + 5-Phospho-alpha-D-ribose 1-diphosphate + quinolinate(2-) => CO2 + Nicotinate D-ribonucleotide + Diphosphate  (cytosol)
   Genes: 622312.4.peg.1685

5. Nicotinate-Nucleotide Adenylyltransferase, EC 2.7.7.1, 2.7.7.18
   ATP + H+ + Nicotinate D-ribonucleotide => Deamino-NAD+ + Diphosphate  (cytosol)
   Genes: 622312.4.peg.3313

6. NAD synthase (nh3), EC 6.3.1.5, 6.3.5.1
   ATP + Deamino-NAD+ + Ammonium => AMP + H+ + NAD+ + Diphosphate  (cytosol)
   Genes: 622312.4.peg.2968

7. NAD Synthase (Glutamine-Hydrolysing), EC 6.3.5.1
   ATP + Deamino-NAD+ + L-glutamine + H2O => AMP + L-glutamate(1-) + H+ + NAD+ + Diphosphate  (cytosol)
   Genes: 622312.4.peg.2968

8. Nicotinate-nucleotide dimethylbenzimidazole phosphoribosyltransferase, EC 2.4.2.21
   5,6-Dimethylbenzimidazole + Nicotinate D-ribonucleotide => N1-(5-Phospho-alpha-D-ribosyl)-5,6-dimethylbenzimidazole + H+ + Nicotinate  (cytosol)
   Genes: 622312.4.peg.1665

9. NAPRTase, EC 2.4.2.11
   H+ + Nicotinate + 5-Phospho-alpha-D-ribose 1-diphosphate => Nicotinate D-ribonucleotide + Diphosphate  (cytosol)
   Genes: 622312.4.peg.3209

10. Nicotinate D-Ribonucleotide Phosphohydrolase, EC 3.1.3.-, 3.1.3.5
   H2O + Nicotinate D-ribonucleotide => Nicotinate D-ribonucleoside + phosphate  (cytosol)
   Genes: 622312.4.peg.780

11. nucleotide phosphatase, EC 2.4.2.1
   H+ + Nicotinate + alpha-D-Ribose 1-phosphate <=> Nicotinate D-ribonucleoside + phosphate  (cytosol)
   Genes: 622312.4.peg.37

12. L-aspartate oxidase, EC 1.4.3.16
   L-aspartate(1-) + O2 => Hydrogen peroxide + H+ + Iminoaspartate  (cytosol)
   Genes: 622312.4.peg.1684

13. L-aspartate oxidase
   L-aspartate(1-) + FMN => Reduced FMN + H+ + Iminoaspartate  (cytosol)
   Genes: 622312.4.peg.1684

14. NAD Kinase, EC 2.7.1.23
   ATP + NAD+ => ADP + H+ + NADP+  (cytosol)
   Genes: 622312.4.peg.2473

15. NAD kinase (dTTP), EC 2.7.1.23
   dTTP + NAD+ => dTDP + H+ + NADP+  (cytosol)
   Genes: 622312.4.peg.2473

16. Purine-Nucleoside Phosphorylase, EC 2.4.2, 2.4.2.1
   phosphate + N-Ribosylnicotinamide <=> H+ + Nicotinamide + alpha-D-Ribose 1-phosphate  (cytosol)
   Genes: 622312.4.peg.3577 or 622312.4.peg.37

17. nicotinamidase, EC 3.5.1.19
   H2O + Nicotinamide => Nicotinate + Ammonium  (cytosol)
   Genes: 622312.4.peg.3573